One subsystem of 1263761.3 (emmamglass/PATHGENN), a genome-scale metabolic model of Mycoplasmoides pneumoniae 39443: 3 reactions and 2 genes.
The model file names no subsystems; reactions are grouped by the subsystem or pathway that their identifiers have in BiGG, VMH, KEGG or MetaCyc, so a group may be only a fragment of its pathway.
Gene identifiers with a prefix, such as mpm:MPNA0820, appear to be sequence matches in KEGG and can belong to other species.

1. Transketolase, Putative, EC 2.2.1.1
   D-fructose-6-phosphate + Glyceraldehyde3-phosphate ⇌ D-Xylulose5-phosphate + D-Erythrose4-phosphate  (cytosol)
   Genes: mpm:MPNA0820

2. Sedoheptulose 1,7-Bisphosphate D-Glyceraldehyde-3-Phosphate-Lyase, EC 4.1.2.-, 4.1.2.13
   Glycerone-phosphate + D-Erythrose4-phosphate ⇌ Sedoheptulose 1,7-bisphosphate  (cytosol)
   Genes: mpm:MPNA0250

3. Sedoheptulose 1,7-bisphosphate 1-phosphohydrolase, EC 3.1.3.11, 3.1.3.37
   H2O + Sedoheptulose 1,7-bisphosphate → Phosphate + Sedoheptulose7-phosphate  (cytosol)

Subsystem: Carbon fixation in photosynthetic organisms